Methane metabolism in Butyricimonas virosa DSM 23226
Subsystem of . (ModelSEED/MicrobiomeNotebooks), a genome-scale metabolic model of Butyricimonas virosa DSM 23226. It holds 10 reactions and 5 genes.
The model file names no subsystems; reactions are grouped by the subsystem or pathway that their identifiers have in BiGG, VMH, KEGG or MetaCyc, so a group may be only a fragment of its pathway.

1. S-(hydroxymethyl)glutathione synthase, EC 4.4.1.22
   GSH + Formaldehyde <-> S-(Hydroxymethyl)glutathione  (cytosol)

2. 7-mercaptoheptanoylthreonine synthase
   ATP + L-Threonine + 7-mercaptoheptanoic acid -> ADP + Phosphate + H+ + 7-mercaptoheptanoylthreonine  (cytosol)

3. coenzyme b synthatse, EC 2.7.1.-
   7-mercaptoheptanoylthreonine + ATP -> ADP + HTP  (cytosol)

4. (2S)-lactyl-2-diphospho-5'-guanosine:7,8-didemethyl-8-hydroxy-5-deazariboflavin lactylphosphotransferase, EC 2.7.8.28
   7,8-didemethyl-8-hydroxy-5-deazariboflavin + lactyl-(2)-diphospho-(5')-guanosine -> H+ + GMP + 10-[(2S,3S,4R)-5-{[(1S)-1-carboxylatoethyl phosphonato]oxy}-2,3,4-trihydroxypentyl]-8-hydroxy- 2,4-dioxo-2H,3H,4H,10H-pyrimido[4,5-b]quinolin-3-ide  (cytosol)

5. L-glutamate:coenzyme F420-0 ligase (GDP-forming), EC 6.3.2.31
   10-[(2S,3S,4R)-5-{[(1S)-1-carboxylatoethyl phosphonato]oxy}-2,3,4-trihydroxypentyl]-8-hydroxy- 2,4-dioxo-2H,3H,4H,10H-pyrimido[4,5-b]quinolin-3-ide + L-Glutamate + GTP -> Coenzyme F420-1 + Phosphate + GDP + H+  (cytosol)

6. L-glutamate:coenzyme F420-1 ligase (GDP-forming), EC 6.3.2.34
   L-Glutamate + GTP + Coenzyme F420-1 -> Phosphate + GDP + H+ + Coenzyme F420  (cytosol)

7. L-glutamate:coenzyme gamma-F420-2 (ADP-forming), EC 6.3.2.32
   Coenzyme F420 + ATP + L-Glutamate -> ADP + Phosphate + H+ + 5-O-({[(2S)-1-{[(1S)-1-carboxylato-4-{[(1S)-1-carboxylato-4-{[(1S)-1,3-dicarboxylatopropyl]amino}-4-oxobutyl]amino}-4-oxobutyl]amino}-1-oxopropan-2-yl]oxy}phosphinato)-1-deoxy-1-(8-hydroxy-2,4-dioxo-2H-pyrimido[4,5-b]quinolin-3-id-10(4H)-yl)-D-ribitol  (cytosol)

8. ATP:D-fructose-6-phosphate 1-phosphotransferase, EC 2.7.1.11
   ATP + D-fructose-6-phosphate -> ADP + H+ + D-fructose-1,6-bisphosphate  (cytosol)
   Genes: DKBBKL_10760 or DKBBKL_12210

9. D-Fructose-1,6-bisphosphate 1-phosphohydrolase, EC 3.1.3.11
   H2O + D-fructose-1,6-bisphosphate -> Phosphate + D-fructose-6-phosphate  (cytosol)
   Genes: DKBBKL_07370

10. D-fructose-1,6-bisphosphate D-glyceraldehyde-3-phosphate-lyase (glycerone-phosphate-forming), EC 4.1.2.13
   D-fructose-1,6-bisphosphate <-> Glycerone-phosphate + Glyceraldehyde3-phosphate  (cytosol)
   Genes: DKBBKL_03760 or DKBBKL_00290

Genes: DKBBKL_10760, DKBBKL_12210, DKBBKL_07370, DKBBKL_03760, DKBBKL_00290